AGORA2 Enterococcus faecalis ERV68: Cholesterol metabolism
Organism: Enterococcus faecalis ERV68
5 reactions and 6 genes.

- Dimethylallyl diphosphate + Isopentenyl diphosphate -> Geranyl diphosphate + Diphosphate in the cytosol. Dimethylallyltranstransferase (EC 2.5.1.1), encoded by HMPREF1338_RS06465 and unknown genes.
- Geranyl diphosphate + Isopentenyl diphosphate -> Farnesyl diphosphate + Diphosphate in the cytosol. Geranyltranstransferase (EC 2.5.1.10), encoded by unknown genes and HMPREF1338_RS06465) or HMPREF1338_RS06465.
- Farnesyl diphosphate + Isopentenyl diphosphate -> 2-trans,6-trans,10-trans-geranylgeranyl diphosphate(3-) + Diphosphate in the cytosol. Farnesyltranstransferase (EC 2.5.1.29), encoded by (HMPREF1338_RS18245 or HMPREF1338_RS13530) or HMPREF1338_RS13525.
- Farnesyl diphosphate + Isopentenyl diphosphate -> Diphosphate + trans,trans,cis-Geranylgeranyl diphosphate in the cytosol. Farnesyltranstransferase (Trans, Trans, Cis-Geranylgeranyl Diphosphate-Generating) (EC 2.5.1.-), encoded by HMPREF1338_RS11975.
- H+ + NADH + O2 + squalene -> (S)-2,3-epoxysqualene + H2O + NAD+ in the cytosol. Squalene epoxidase (nad[c]), encoded by WP_002383705.1.

Genes: HMPREF1338_RS06465, HMPREF1338_RS18245, HMPREF1338_RS13530, HMPREF1338_RS13525, HMPREF1338_RS11975, WP_002383705.1